modelKMX_Insulin (edkerk/pcSecYeastSpecies): Exchange and demand reactions (part 4 of 7)
Organism: an organism or community that the file does not name
10906 reactions.

Boundary reactions, cytoplasm, leaves the system: r 1378 5 complex; r 1378 6 complex; r 1378 7 complex; r 1378 8 complex; r 1378 9 complex; r 1379 1 complex; r 1379 10 complex; r 1379 11 complex; r 1379 12 complex; r 1379 13 complex; r 1379 14 complex; r 1379 15 complex; r 1379 16 complex; r 1379 17 complex; r 1379 18 complex; r 1379 19 complex; r 1379 2 complex; r 1379 20 complex; r 1379 21 complex; r 1379 22 complex; r 1379 23 complex; r 1379 24 complex; r 1379 25 complex; r 1379 26 complex; r 1379 27 complex; r 1379 28 complex; r 1379 29 complex; r 1379 3 complex; r 1379 30 complex; r 1379 31 complex; r 1379 4 complex; r 1379 5 complex; r 1379 6 complex; r 1379 7 complex; r 1379 8 complex; r 1379 9 complex; r 1380 10 fwd complex; r 1380 10 rvs complex; r 1380 11 fwd complex; r 1380 11 rvs complex; r 1380 12 fwd complex; r 1380 12 rvs complex; r 1380 13 fwd complex; r 1380 13 rvs complex; r 1380 14 fwd complex; r 1380 14 rvs complex; r 1380 15 fwd complex; r 1380 15 rvs complex; r 1380 16 fwd complex; r 1380 16 rvs complex; r 1380 17 fwd complex; r 1380 17 rvs complex; r 1380 18 fwd complex; r 1380 18 rvs complex; r 1380 19 fwd complex; r 1380 19 rvs complex; r 1380 1 fwd complex; r 1380 1 rvs complex; r 1380 20 fwd complex; r 1380 20 rvs complex; r 1380 21 fwd complex; r 1380 21 rvs complex; r 1380 22 fwd complex; r 1380 22 rvs complex; r 1380 23 fwd complex; r 1380 23 rvs complex; r 1380 2 fwd complex; r 1380 2 rvs complex; r 1380 3 fwd complex; r 1380 3 rvs complex; r 1380 4 fwd complex; r 1380 4 rvs complex; r 1380 5 fwd complex; r 1380 5 rvs complex; r 1380 6 fwd complex; r 1380 6 rvs complex; r 1380 7 fwd complex; r 1380 7 rvs complex; r 1380 8 fwd complex; r 1380 8 rvs complex; r 1380 9 fwd complex; r 1380 9 rvs complex; r 1381 10 fwd complex; r 1381 10 rvs complex; r 1381 11 fwd complex; r 1381 11 rvs complex; r 1381 12 fwd complex; r 1381 12 rvs complex; r 1381 13 fwd complex; r 1381 13 rvs complex; r 1381 14 fwd complex; r 1381 14 rvs complex; r 1381 15 fwd complex; r 1381 15 rvs complex; r 1381 16 fwd complex; r 1381 16 rvs complex; r 1381 17 fwd complex; r 1381 17 rvs complex; r 1381 18 fwd complex; r 1381 18 rvs complex; r 1381 19 fwd complex; r 1381 19 rvs complex; r 1381 1 fwd complex; r 1381 1 rvs complex; r 1381 20 fwd complex; r 1381 20 rvs complex; r 1381 21 fwd complex; r 1381 21 rvs complex; r 1381 22 fwd complex; r 1381 22 rvs complex; r 1381 23 fwd complex; r 1381 23 rvs complex; r 1381 2 fwd complex; r 1381 2 rvs complex; r 1381 3 fwd complex; r 1381 3 rvs complex; r 1381 4 fwd complex; r 1381 4 rvs complex; r 1381 5 fwd complex; r 1381 5 rvs complex; r 1381 6 fwd complex; r 1381 6 rvs complex; r 1381 7 fwd complex; r 1381 7 rvs complex; r 1381 8 fwd complex; r 1381 8 rvs complex; r 1381 9 fwd complex; r 1381 9 rvs complex; r 1382 10 fwd complex; r 1382 10 rvs complex; r 1382 11 fwd complex; r 1382 11 rvs complex; r 1382 12 fwd complex; r 1382 12 rvs complex; r 1382 13 fwd complex; r 1382 13 rvs complex; r 1382 14 fwd complex; r 1382 14 rvs complex; r 1382 15 fwd complex; r 1382 15 rvs complex; r 1382 16 fwd complex; r 1382 16 rvs complex; r 1382 17 fwd complex; r 1382 17 rvs complex; r 1382 18 fwd complex; r 1382 18 rvs complex; r 1382 19 fwd complex; r 1382 19 rvs complex; r 1382 1 fwd complex; r 1382 1 rvs complex.

Boundary reactions, cytoplasm, leaves the system: r 1382 20 fwd complex; r 1382 20 rvs complex; r 1382 21 fwd complex; r 1382 21 rvs complex; r 1382 22 fwd complex; r 1382 22 rvs complex; r 1382 23 fwd complex; r 1382 23 rvs complex; r 1382 24 fwd complex; r 1382 24 rvs complex; r 1382 25 fwd complex; r 1382 25 rvs complex; r 1382 26 fwd complex; r 1382 26 rvs complex; r 1382 2 fwd complex; r 1382 2 rvs complex; r 1382 3 fwd complex; r 1382 3 rvs complex; r 1382 4 fwd complex; r 1382 4 rvs complex; r 1382 5 fwd complex; r 1382 5 rvs complex; r 1382 6 fwd complex; r 1382 6 rvs complex; r 1382 7 fwd complex; r 1382 7 rvs complex; r 1382 8 fwd complex; r 1382 8 rvs complex; r 1382 9 fwd complex; r 1382 9 rvs complex; r 1383 1 fwd complex; r 1383 1 rvs complex; r 1383 2 fwd complex; r 1383 2 rvs complex; r 1383 3 fwd complex; r 1383 3 rvs complex; r 1383 4 fwd complex; r 1383 4 rvs complex; r 1383 5 fwd complex; r 1383 5 rvs complex; r 1383 6 fwd complex; r 1383 6 rvs complex; r 1383 7 fwd complex; r 1383 7 rvs complex; r 1383 8 fwd complex; r 1383 8 rvs complex; r 1383 9 fwd complex; r 1383 9 rvs complex; r 1384 1 complex; r 1384 2 complex; r 1384 3 complex; r 1385 fwd complex; r 1385 rvs complex; r 1386 1 complex; r 1386 2 complex; r 1386 3 complex; r 1386 4 complex; r 1386 5 complex; r 1386 6 complex; r 1387 1 complex; r 1387 2 complex; r 1387 3 complex; r 1387 4 complex; r 1387 5 complex; r 1387 6 complex; r 1388 fwd complex; r 1388 rvs complex; r 1389 1 fwd complex; r 1389 1 rvs complex; r 1389 2 fwd complex; r 1389 2 rvs complex; r 1389 3 fwd complex; r 1389 3 rvs complex; r 1389 4 fwd complex; r 1389 4 rvs complex; r 1389 5 fwd complex; r 1389 5 rvs complex; r 1390 10 fwd complex; r 1390 10 rvs complex; r 1390 11 fwd complex; r 1390 11 rvs complex; r 1390 12 fwd complex; r 1390 12 rvs complex; r 1390 13 fwd complex; r 1390 13 rvs complex; r 1390 14 fwd complex; r 1390 14 rvs complex; r 1390 15 fwd complex; r 1390 15 rvs complex; r 1390 16 fwd complex; r 1390 16 rvs complex; r 1390 17 fwd complex; r 1390 17 rvs complex; r 1390 18 fwd complex; r 1390 18 rvs complex; r 1390 19 fwd complex; r 1390 19 rvs complex; r 1390 1 fwd complex; r 1390 1 rvs complex; r 1390 20 fwd complex; r 1390 20 rvs complex; r 1390 21 fwd complex; r 1390 21 rvs complex; r 1390 22 fwd complex; r 1390 22 rvs complex; r 1390 23 fwd complex; r 1390 23 rvs complex; r 1390 24 fwd complex; r 1390 24 rvs complex; r 1390 25 fwd complex; r 1390 25 rvs complex; r 1390 2 fwd complex; r 1390 2 rvs complex; r 1390 3 fwd complex; r 1390 3 rvs complex; r 1390 4 fwd complex; r 1390 4 rvs complex; r 1390 5 fwd complex; r 1390 5 rvs complex; r 1390 6 fwd complex; r 1390 6 rvs complex; r 1390 7 fwd complex; r 1390 7 rvs complex; r 1390 8 fwd complex; r 1390 8 rvs complex; r 1390 9 fwd complex; r 1390 9 rvs complex; r 1391 complex; r 1392 10 fwd complex; r 1392 10 rvs complex; r 1392 11 fwd complex; r 1392 11 rvs complex; r 1392 12 fwd complex; r 1392 12 rvs complex; r 1392 13 fwd complex; r 1392 13 rvs complex; r 1392 14 fwd complex; r 1392 14 rvs complex; r 1392 15 fwd complex; r 1392 15 rvs complex; r 1392 16 fwd complex; r 1392 16 rvs complex; r 1392 1 fwd complex; r 1392 1 rvs complex; r 1392 2 fwd complex; r 1392 2 rvs complex; r 1392 3 fwd complex; r 1392 3 rvs complex; r 1392 4 fwd complex; r 1392 4 rvs complex.

Boundary reactions, cytoplasm, leaves the system: r 1392 5 fwd complex; r 1392 5 rvs complex; r 1392 6 fwd complex; r 1392 6 rvs complex; r 1392 7 fwd complex; r 1392 7 rvs complex; r 1392 8 fwd complex; r 1392 8 rvs complex; r 1392 9 fwd complex; r 1392 9 rvs complex; r 1393 1 complex; r 1393 2 complex; r 1394 10 fwd complex; r 1394 10 rvs complex; r 1394 11 fwd complex; r 1394 11 rvs complex; r 1394 12 fwd complex; r 1394 12 rvs complex; r 1394 1 fwd complex; r 1394 1 rvs complex; r 1394 2 fwd complex; r 1394 2 rvs complex; r 1394 3 fwd complex; r 1394 3 rvs complex; r 1394 4 fwd complex; r 1394 4 rvs complex; r 1394 5 fwd complex; r 1394 5 rvs complex; r 1394 6 fwd complex; r 1394 6 rvs complex; r 1394 7 fwd complex; r 1394 7 rvs complex; r 1394 8 fwd complex; r 1394 8 rvs complex; r 1394 9 fwd complex; r 1394 9 rvs complex; r 1395 10 fwd complex; r 1395 10 rvs complex; r 1395 11 fwd complex; r 1395 11 rvs complex; r 1395 12 fwd complex; r 1395 12 rvs complex; r 1395 13 fwd complex; r 1395 13 rvs complex; r 1395 14 fwd complex; r 1395 14 rvs complex; r 1395 15 fwd complex; r 1395 15 rvs complex; r 1395 1 fwd complex; r 1395 1 rvs complex; r 1395 2 fwd complex; r 1395 2 rvs complex; r 1395 3 fwd complex; r 1395 3 rvs complex; r 1395 4 fwd complex; r 1395 4 rvs complex; r 1395 5 fwd complex; r 1395 5 rvs complex; r 1395 6 fwd complex; r 1395 6 rvs complex; r 1395 7 fwd complex; r 1395 7 rvs complex; r 1395 8 fwd complex; r 1395 8 rvs complex; r 1395 9 fwd complex; r 1395 9 rvs complex; r 1396 1 complex; r 1396 2 complex; r 1396 3 complex; r 1396 4 complex; r 1396 5 complex; r 1396 6 complex; r 1397 complex; r 1398 10 fwd complex; r 1398 10 rvs complex; r 1398 11 fwd complex; r 1398 11 rvs complex; r 1398 12 fwd complex; r 1398 12 rvs complex; r 1398 13 fwd complex; r 1398 13 rvs complex; r 1398 14 fwd complex; r 1398 14 rvs complex; r 1398 15 fwd complex; r 1398 15 rvs complex; r 1398 16 fwd complex; r 1398 16 rvs complex; r 1398 17 fwd complex; r 1398 17 rvs complex; r 1398 18 fwd complex; r 1398 18 rvs complex; r 1398 19 fwd complex; r 1398 19 rvs complex; r 1398 1 fwd complex; r 1398 1 rvs complex; r 1398 20 fwd complex; r 1398 20 rvs complex; r 1398 21 fwd complex; r 1398 21 rvs complex; r 1398 22 fwd complex; r 1398 22 rvs complex; r 1398 23 fwd complex; r 1398 23 rvs complex; r 1398 24 fwd complex; r 1398 24 rvs complex; r 1398 25 fwd complex; r 1398 25 rvs complex; r 1398 2 fwd complex; r 1398 2 rvs complex; r 1398 3 fwd complex; r 1398 3 rvs complex; r 1398 4 fwd complex; r 1398 4 rvs complex; r 1398 5 fwd complex; r 1398 5 rvs complex; r 1398 6 fwd complex; r 1398 6 rvs complex; r 1398 7 fwd complex; r 1398 7 rvs complex; r 1398 8 fwd complex; r 1398 8 rvs complex; r 1398 9 fwd complex; r 1398 9 rvs complex; r 1399 1 complex; r 1399 2 complex; r 1400 1 fwd complex; r 1400 1 rvs complex; r 1400 2 fwd complex; r 1400 2 rvs complex; r 1401 1 complex; r 1401 10 complex; r 1401 11 complex; r 1401 12 complex; r 1401 13 complex; r 1401 14 complex; r 1401 15 complex; r 1401 16 complex; r 1401 17 complex; r 1401 18 complex; r 1401 19 complex; r 1401 2 complex; r 1401 20 complex; r 1401 21 complex; r 1401 22 complex; r 1401 23 complex; r 1401 24 complex; r 1401 25 complex; r 1401 26 complex; r 1401 27 complex; r 1401 28 complex.

Boundary reactions, cytoplasm, leaves the system: r 1401 29 complex; r 1401 3 complex; r 1401 4 complex; r 1401 5 complex; r 1401 6 complex; r 1401 7 complex; r 1401 8 complex; r 1401 9 complex; r 1402 1 complex; r 1402 10 complex; r 1402 11 complex; r 1402 12 complex; r 1402 13 complex; r 1402 14 complex; r 1402 15 complex; r 1402 16 complex; r 1402 17 complex; r 1402 18 complex; r 1402 19 complex; r 1402 2 complex; r 1402 20 complex; r 1402 21 complex; r 1402 22 complex; r 1402 23 complex; r 1402 24 complex; r 1402 25 complex; r 1402 26 complex; r 1402 27 complex; r 1402 28 complex; r 1402 29 complex; r 1402 3 complex; r 1402 4 complex; r 1402 5 complex; r 1402 6 complex; r 1402 7 complex; r 1402 8 complex; r 1402 9 complex; r 1403 1 complex; r 1403 10 complex; r 1403 11 complex; r 1403 12 complex; r 1403 13 complex; r 1403 14 complex; r 1403 15 complex; r 1403 16 complex; r 1403 17 complex; r 1403 18 complex; r 1403 19 complex; r 1403 2 complex; r 1403 20 complex; r 1403 21 complex; r 1403 22 complex; r 1403 23 complex; r 1403 24 complex; r 1403 25 complex; r 1403 26 complex; r 1403 27 complex; r 1403 28 complex; r 1403 29 complex; r 1403 3 complex; r 1403 4 complex; r 1403 5 complex; r 1403 6 complex; r 1403 7 complex; r 1403 8 complex; r 1403 9 complex; r 1404 1 complex; r 1404 2 complex; r 1404 3 complex; r 1404 4 complex; r 1404 5 complex; r 1405 10 fwd complex; r 1405 10 rvs complex; r 1405 1 fwd complex; r 1405 1 rvs complex; r 1405 2 fwd complex; r 1405 2 rvs complex; r 1405 3 fwd complex; r 1405 3 rvs complex; r 1405 4 fwd complex; r 1405 4 rvs complex; r 1405 5 fwd complex; r 1405 5 rvs complex; r 1405 6 fwd complex; r 1405 6 rvs complex; r 1405 7 fwd complex; r 1405 7 rvs complex; r 1405 8 fwd complex; r 1405 8 rvs complex; r 1405 9 fwd complex; r 1405 9 rvs complex; r 1406 1 fwd complex; r 1406 1 rvs complex; r 1406 2 fwd complex; r 1406 2 rvs complex; r 1406 3 fwd complex; r 1406 3 rvs complex; r 1406 4 fwd complex; r 1406 4 rvs complex; r 1407 10 fwd complex; r 1407 10 rvs complex; r 1407 1 fwd complex; r 1407 1 rvs complex; r 1407 2 fwd complex; r 1407 2 rvs complex; r 1407 3 fwd complex; r 1407 3 rvs complex; r 1407 4 fwd complex; r 1407 4 rvs complex; r 1407 5 fwd complex; r 1407 5 rvs complex; r 1407 6 fwd complex; r 1407 6 rvs complex; r 1407 7 fwd complex; r 1407 7 rvs complex; r 1407 8 fwd complex; r 1407 8 rvs complex; r 1407 9 fwd complex; r 1407 9 rvs complex; r 1408 1 fwd complex; r 1408 1 rvs complex; r 1408 2 fwd complex; r 1408 2 rvs complex; r 1408 3 fwd complex; r 1408 3 rvs complex; r 1408 4 fwd complex; r 1408 4 rvs complex; r 1408 5 fwd complex; r 1408 5 rvs complex; r 1408 6 fwd complex; r 1408 6 rvs complex; r 1408 7 fwd complex; r 1408 7 rvs complex; r 1408 8 fwd complex; r 1408 8 rvs complex; r 1409 10 fwd complex; r 1409 10 rvs complex; r 1409 1 fwd complex; r 1409 1 rvs complex; r 1409 2 fwd complex; r 1409 2 rvs complex; r 1409 3 fwd complex; r 1409 3 rvs complex; r 1409 4 fwd complex; r 1409 4 rvs complex; r 1409 5 fwd complex; r 1409 5 rvs complex; r 1409 6 fwd complex; r 1409 6 rvs complex; r 1409 7 fwd complex.

Boundary reactions, cytoplasm, leaves the system: r 1409 7 rvs complex; r 1409 8 fwd complex; r 1409 8 rvs complex; r 1409 9 fwd complex; r 1409 9 rvs complex; r 1410 1 fwd complex; r 1410 1 rvs complex; r 1410 2 fwd complex; r 1410 2 rvs complex; r 1410 3 fwd complex; r 1410 3 rvs complex; r 1410 4 fwd complex; r 1410 4 rvs complex; r 1410 5 fwd complex; r 1410 5 rvs complex; r 1411 1 fwd complex; r 1411 1 rvs complex; r 1411 2 fwd complex; r 1411 2 rvs complex; r 1411 3 fwd complex; r 1411 3 rvs complex; r 1411 4 fwd complex; r 1411 4 rvs complex; r 1411 5 fwd complex; r 1411 5 rvs complex; r 1412 1 fwd complex; r 1412 1 rvs complex; r 1412 2 fwd complex; r 1412 2 rvs complex; r 1412 3 fwd complex; r 1412 3 rvs complex; r 1412 4 fwd complex; r 1412 4 rvs complex; r 1412 5 fwd complex; r 1412 5 rvs complex; r 1412 6 fwd complex; r 1412 6 rvs complex; r 1412 7 fwd complex; r 1412 7 rvs complex; r 1412 8 fwd complex; r 1412 8 rvs complex; r 1413 1 fwd complex; r 1413 1 rvs complex; r 1413 2 fwd complex; r 1413 2 rvs complex; r 1413 3 fwd complex; r 1413 3 rvs complex; r 1413 4 fwd complex; r 1413 4 rvs complex; r 1413 5 fwd complex; r 1413 5 rvs complex; r 1413 6 fwd complex; r 1413 6 rvs complex; r 1413 7 fwd complex; r 1413 7 rvs complex; r 1413 8 fwd complex; r 1413 8 rvs complex; r 1414 1 fwd complex; r 1414 1 rvs complex; r 1414 2 fwd complex; r 1414 2 rvs complex; r 1414 3 fwd complex; r 1414 3 rvs complex; r 1414 4 fwd complex; r 1414 4 rvs complex; r 1414 5 fwd complex; r 1414 5 rvs complex; r 1414 6 fwd complex; r 1414 6 rvs complex; r 1414 7 fwd complex; r 1414 7 rvs complex; r 1414 8 fwd complex; r 1414 8 rvs complex; r 1414 9 fwd complex; r 1414 9 rvs complex; r 1415 10 fwd complex; r 1415 10 rvs complex; r 1415 11 fwd complex; r 1415 11 rvs complex; r 1415 12 fwd complex; r 1415 12 rvs complex; r 1415 13 fwd complex; r 1415 13 rvs complex; r 1415 14 fwd complex; r 1415 14 rvs complex; r 1415 15 fwd complex; r 1415 15 rvs complex; r 1415 16 fwd complex; r 1415 16 rvs complex; r 1415 17 fwd complex; r 1415 17 rvs complex; r 1415 18 fwd complex; r 1415 18 rvs complex; r 1415 19 fwd complex; r 1415 19 rvs complex; r 1415 1 fwd complex; r 1415 1 rvs complex; r 1415 20 fwd complex; r 1415 20 rvs complex; r 1415 21 fwd complex; r 1415 21 rvs complex; r 1415 2 fwd complex; r 1415 2 rvs complex; r 1415 3 fwd complex; r 1415 3 rvs complex; r 1415 4 fwd complex; r 1415 4 rvs complex; r 1415 5 fwd complex; r 1415 5 rvs complex; r 1415 6 fwd complex; r 1415 6 rvs complex; r 1415 7 fwd complex; r 1415 7 rvs complex; r 1415 8 fwd complex; r 1415 8 rvs complex; r 1415 9 fwd complex; r 1415 9 rvs complex; r 1416 1 fwd complex; r 1416 1 rvs complex; r 1416 2 fwd complex; r 1416 2 rvs complex; r 1416 3 fwd complex; r 1416 3 rvs complex; r 1416 4 fwd complex; r 1416 4 rvs complex; r 1416 5 fwd complex; r 1416 5 rvs complex; r 1416 6 fwd complex; r 1416 6 rvs complex; r 1416 7 fwd complex; r 1416 7 rvs complex; r 1416 8 fwd complex; r 1416 8 rvs complex; r 1417 1 fwd complex; r 1417 1 rvs complex; r 1417 2 fwd complex; r 1417 2 rvs complex; r 1417 3 fwd complex; r 1417 3 rvs complex; r 1417 4 fwd complex; r 1417 4 rvs complex; r 1418 10 fwd complex; r 1418 10 rvs complex; r 1418 11 fwd complex; r 1418 11 rvs complex; r 1418 12 fwd complex; r 1418 12 rvs complex; r 1418 1 fwd complex; r 1418 1 rvs complex; r 1418 2 fwd complex.

Boundary reactions, cytoplasm, leaves the system: r 1418 2 rvs complex; r 1418 3 fwd complex; r 1418 3 rvs complex; r 1418 4 fwd complex; r 1418 4 rvs complex; r 1418 5 fwd complex; r 1418 5 rvs complex; r 1418 6 fwd complex; r 1418 6 rvs complex; r 1418 7 fwd complex; r 1418 7 rvs complex; r 1418 8 fwd complex; r 1418 8 rvs complex; r 1418 9 fwd complex; r 1418 9 rvs complex; r 1419 1 fwd complex; r 1419 1 rvs complex; r 1419 2 fwd complex; r 1419 2 rvs complex; r 1419 3 fwd complex; r 1419 3 rvs complex; r 1419 4 fwd complex; r 1419 4 rvs complex; r 1419 5 fwd complex; r 1419 5 rvs complex; r 1419 6 fwd complex; r 1419 6 rvs complex; r 1419 7 fwd complex; r 1419 7 rvs complex; r 1419 8 fwd complex; r 1419 8 rvs complex; r 1419 9 fwd complex; r 1419 9 rvs complex; r 1420 1 fwd complex; r 1420 1 rvs complex; r 1420 2 fwd complex; r 1420 2 rvs complex; r 1420 3 fwd complex; r 1420 3 rvs complex; r 1420 4 fwd complex; r 1420 4 rvs complex; r 1420 5 fwd complex; r 1420 5 rvs complex; r 1420 6 fwd complex; r 1420 6 rvs complex; r 1421 fwd complex; r 1421 rvs complex; r 1422 1 fwd complex; r 1422 1 rvs complex; r 1422 2 fwd complex; r 1422 2 rvs complex; r 1422 3 fwd complex; r 1422 3 rvs complex; r 1422 4 fwd complex; r 1422 4 rvs complex; r 1422 5 fwd complex; r 1422 5 rvs complex; r 1422 6 fwd complex; r 1422 6 rvs complex; r 1423 10 fwd complex; r 1423 10 rvs complex; r 1423 11 fwd complex; r 1423 11 rvs complex; r 1423 1 fwd complex; r 1423 1 rvs complex; r 1423 2 fwd complex; r 1423 2 rvs complex; r 1423 3 fwd complex; r 1423 3 rvs complex; r 1423 4 fwd complex; r 1423 4 rvs complex; r 1423 5 fwd complex; r 1423 5 rvs complex; r 1423 6 fwd complex; r 1423 6 rvs complex; r 1423 7 fwd complex; r 1423 7 rvs complex; r 1423 8 fwd complex; r 1423 8 rvs complex; r 1423 9 fwd complex; r 1423 9 rvs complex; r 1424 10 fwd complex; r 1424 10 rvs complex; r 1424 11 fwd complex; r 1424 11 rvs complex; r 1424 1 fwd complex; r 1424 1 rvs complex; r 1424 2 fwd complex; r 1424 2 rvs complex; r 1424 3 fwd complex; r 1424 3 rvs complex; r 1424 4 fwd complex; r 1424 4 rvs complex; r 1424 5 fwd complex; r 1424 5 rvs complex; r 1424 6 fwd complex; r 1424 6 rvs complex; r 1424 7 fwd complex; r 1424 7 rvs complex; r 1424 8 fwd complex; r 1424 8 rvs complex; r 1424 9 fwd complex; r 1424 9 rvs complex; r 1425 10 fwd complex; r 1425 10 rvs complex; r 1425 11 fwd complex; r 1425 11 rvs complex; r 1425 12 fwd complex; r 1425 12 rvs complex; r 1425 13 fwd complex; r 1425 13 rvs complex; r 1425 14 fwd complex; r 1425 14 rvs complex; r 1425 15 fwd complex; r 1425 15 rvs complex; r 1425 16 fwd complex; r 1425 16 rvs complex; r 1425 17 fwd complex; r 1425 17 rvs complex; r 1425 18 fwd complex; r 1425 18 rvs complex; r 1425 19 fwd complex; r 1425 19 rvs complex; r 1425 1 fwd complex; r 1425 1 rvs complex; r 1425 20 fwd complex; r 1425 20 rvs complex; r 1425 21 fwd complex; r 1425 21 rvs complex; r 1425 22 fwd complex; r 1425 22 rvs complex; r 1425 23 fwd complex; r 1425 23 rvs complex; r 1425 2 fwd complex; r 1425 2 rvs complex; r 1425 3 fwd complex; r 1425 3 rvs complex; r 1425 4 fwd complex; r 1425 4 rvs complex; r 1425 5 fwd complex; r 1425 5 rvs complex; r 1425 6 fwd complex; r 1425 6 rvs complex; r 1425 7 fwd complex; r 1425 7 rvs complex; r 1425 8 fwd complex; r 1425 8 rvs complex; r 1425 9 fwd complex; r 1425 9 rvs complex; r 1426 10 fwd complex.

Boundary reactions, cytoplasm, leaves the system: r 1426 10 rvs complex; r 1426 11 fwd complex; r 1426 11 rvs complex; r 1426 12 fwd complex; r 1426 12 rvs complex; r 1426 13 fwd complex; r 1426 13 rvs complex; r 1426 14 fwd complex; r 1426 14 rvs complex; r 1426 15 fwd complex; r 1426 15 rvs complex; r 1426 16 fwd complex; r 1426 16 rvs complex; r 1426 1 fwd complex; r 1426 1 rvs complex; r 1426 2 fwd complex; r 1426 2 rvs complex; r 1426 3 fwd complex; r 1426 3 rvs complex; r 1426 4 fwd complex; r 1426 4 rvs complex; r 1426 5 fwd complex; r 1426 5 rvs complex; r 1426 6 fwd complex; r 1426 6 rvs complex; r 1426 7 fwd complex; r 1426 7 rvs complex; r 1426 8 fwd complex; r 1426 8 rvs complex; r 1426 9 fwd complex; r 1426 9 rvs complex; r 1427 1 fwd complex; r 1427 1 rvs complex; r 1427 2 fwd complex; r 1427 2 rvs complex; r 1428 1 fwd complex; r 1428 1 rvs complex; r 1428 2 fwd complex; r 1428 2 rvs complex; r 1428 3 fwd complex; r 1428 3 rvs complex; r 1428 4 fwd complex; r 1428 4 rvs complex; r 1428 5 fwd complex; r 1428 5 rvs complex; r 1429 1 fwd complex; r 1429 1 rvs complex; r 1429 2 fwd complex; r 1429 2 rvs complex; r 1429 3 fwd complex; r 1429 3 rvs complex; r 1429 4 fwd complex; r 1429 4 rvs complex; r 1429 5 fwd complex; r 1429 5 rvs complex; r 1429 6 fwd complex; r 1429 6 rvs complex; r 1429 7 fwd complex; r 1429 7 rvs complex; r 1429 8 fwd complex; r 1429 8 rvs complex; r 1430 10 fwd complex; r 1430 10 rvs complex; r 1430 1 fwd complex; r 1430 1 rvs complex; r 1430 2 fwd complex; r 1430 2 rvs complex; r 1430 3 fwd complex; r 1430 3 rvs complex; r 1430 4 fwd complex; r 1430 4 rvs complex; r 1430 5 fwd complex; r 1430 5 rvs complex; r 1430 6 fwd complex; r 1430 6 rvs complex; r 1430 7 fwd complex; r 1430 7 rvs complex; r 1430 8 fwd complex; r 1430 8 rvs complex; r 1430 9 fwd complex; r 1430 9 rvs complex; r 1431 10 fwd complex; r 1431 10 rvs complex; r 1431 1 fwd complex; r 1431 1 rvs complex; r 1431 2 fwd complex; r 1431 2 rvs complex; r 1431 3 fwd complex; r 1431 3 rvs complex; r 1431 4 fwd complex; r 1431 4 rvs complex; r 1431 5 fwd complex; r 1431 5 rvs complex; r 1431 6 fwd complex; r 1431 6 rvs complex; r 1431 7 fwd complex; r 1431 7 rvs complex; r 1431 8 fwd complex; r 1431 8 rvs complex; r 1431 9 fwd complex; r 1431 9 rvs complex; r 1432 1 fwd complex; r 1432 1 rvs complex; r 1432 2 fwd complex; r 1432 2 rvs complex; r 1432 3 fwd complex; r 1432 3 rvs complex; r 1432 4 fwd complex; r 1432 4 rvs complex; r 1432 5 fwd complex; r 1432 5 rvs complex; r 1432 6 fwd complex; r 1432 6 rvs complex; r 1432 7 fwd complex; r 1432 7 rvs complex; r 1432 8 fwd complex; r 1432 8 rvs complex; r 1433 1 fwd complex; r 1433 1 rvs complex; r 1433 2 fwd complex; r 1433 2 rvs complex; r 1433 3 fwd complex; r 1433 3 rvs complex; r 1433 4 fwd complex; r 1433 4 rvs complex; r 1433 5 fwd complex; r 1433 5 rvs complex; r 1433 6 fwd complex; r 1433 6 rvs complex; r 1433 7 fwd complex; r 1433 7 rvs complex; r 1433 8 fwd complex; r 1433 8 rvs complex; r 1433 9 fwd complex; r 1433 9 rvs complex; r 1434 10 fwd complex; r 1434 10 rvs complex; r 1434 11 fwd complex; r 1434 11 rvs complex; r 1434 12 fwd complex; r 1434 12 rvs complex; r 1434 13 fwd complex; r 1434 13 rvs complex; r 1434 14 fwd complex; r 1434 14 rvs complex; r 1434 15 fwd complex; r 1434 15 rvs complex; r 1434 16 fwd complex; r 1434 16 rvs complex; r 1434 1 fwd complex.

Boundary reactions, cytoplasm, leaves the system: r 1434 1 rvs complex; r 1434 2 fwd complex; r 1434 2 rvs complex; r 1434 3 fwd complex; r 1434 3 rvs complex; r 1434 4 fwd complex; r 1434 4 rvs complex; r 1434 5 fwd complex; r 1434 5 rvs complex; r 1434 6 fwd complex; r 1434 6 rvs complex; r 1434 7 fwd complex; r 1434 7 rvs complex; r 1434 8 fwd complex; r 1434 8 rvs complex; r 1434 9 fwd complex; r 1434 9 rvs complex; r 1435 10 fwd complex; r 1435 10 rvs complex; r 1435 11 fwd complex; r 1435 11 rvs complex; r 1435 12 fwd complex; r 1435 12 rvs complex; r 1435 13 fwd complex; r 1435 13 rvs complex; r 1435 14 fwd complex; r 1435 14 rvs complex; r 1435 15 fwd complex; r 1435 15 rvs complex; r 1435 16 fwd complex; r 1435 16 rvs complex; r 1435 17 fwd complex; r 1435 17 rvs complex; r 1435 18 fwd complex; r 1435 18 rvs complex; r 1435 19 fwd complex; r 1435 19 rvs complex; r 1435 1 fwd complex; r 1435 1 rvs complex; r 1435 20 fwd complex; r 1435 20 rvs complex; r 1435 21 fwd complex; r 1435 21 rvs complex; r 1435 2 fwd complex; r 1435 2 rvs complex; r 1435 3 fwd complex; r 1435 3 rvs complex; r 1435 4 fwd complex; r 1435 4 rvs complex; r 1435 5 fwd complex; r 1435 5 rvs complex; r 1435 6 fwd complex; r 1435 6 rvs complex; r 1435 7 fwd complex; r 1435 7 rvs complex; r 1435 8 fwd complex; r 1435 8 rvs complex; r 1435 9 fwd complex; r 1435 9 rvs complex; r 1436 10 fwd complex; r 1436 10 rvs complex; r 1436 11 fwd complex; r 1436 11 rvs complex; r 1436 12 fwd complex; r 1436 12 rvs complex; r 1436 13 fwd complex; r 1436 13 rvs complex; r 1436 14 fwd complex; r 1436 14 rvs complex; r 1436 15 fwd complex; r 1436 15 rvs complex; r 1436 16 fwd complex; r 1436 16 rvs complex; r 1436 17 fwd complex; r 1436 17 rvs complex; r 1436 18 fwd complex; r 1436 18 rvs complex; r 1436 19 fwd complex; r 1436 19 rvs complex; r 1436 1 fwd complex; r 1436 1 rvs complex; r 1436 20 fwd complex; r 1436 20 rvs complex; r 1436 21 fwd complex; r 1436 21 rvs complex; r 1436 2 fwd complex; r 1436 2 rvs complex; r 1436 3 fwd complex; r 1436 3 rvs complex; r 1436 4 fwd complex; r 1436 4 rvs complex; r 1436 5 fwd complex; r 1436 5 rvs complex; r 1436 6 fwd complex; r 1436 6 rvs complex; r 1436 7 fwd complex; r 1436 7 rvs complex; r 1436 8 fwd complex; r 1436 8 rvs complex; r 1436 9 fwd complex; r 1436 9 rvs complex; r 1437 1 fwd complex; r 1437 1 rvs complex; r 1437 2 fwd complex; r 1437 2 rvs complex; r 1437 3 fwd complex; r 1437 3 rvs complex; r 1437 4 fwd complex; r 1437 4 rvs complex; r 1437 5 fwd complex; r 1437 5 rvs complex; r 1437 6 fwd complex; r 1437 6 rvs complex; r 1437 7 fwd complex; r 1437 7 rvs complex; r 1437 8 fwd complex; r 1437 8 rvs complex; r 1437 9 fwd complex; r 1437 9 rvs complex; r 1438 1 fwd complex; r 1438 1 rvs complex; r 1438 2 fwd complex; r 1438 2 rvs complex; r 1438 3 fwd complex; r 1438 3 rvs complex; r 1438 4 fwd complex; r 1438 4 rvs complex; r 1438 5 fwd complex; r 1438 5 rvs complex; r 1439 1 fwd complex; r 1439 1 rvs complex; r 1439 2 fwd complex; r 1439 2 rvs complex; r 1439 3 fwd complex; r 1439 3 rvs complex; r 1439 4 fwd complex; r 1439 4 rvs complex; r 1440 1 fwd complex; r 1440 1 rvs complex; r 1440 2 fwd complex; r 1440 2 rvs complex; r 1440 3 fwd complex; r 1440 3 rvs complex; r 1440 4 fwd complex; r 1440 4 rvs complex; r 1441 10 fwd complex; r 1441 10 rvs complex; r 1441 11 fwd complex; r 1441 11 rvs complex; r 1441 12 fwd complex.

Boundary reactions, cytoplasm, leaves the system: r 1441 12 rvs complex; r 1441 13 fwd complex; r 1441 13 rvs complex; r 1441 14 fwd complex; r 1441 14 rvs complex; r 1441 15 fwd complex; r 1441 15 rvs complex; r 1441 16 fwd complex; r 1441 16 rvs complex; r 1441 17 fwd complex; r 1441 17 rvs complex; r 1441 18 fwd complex; r 1441 18 rvs complex; r 1441 19 fwd complex; r 1441 19 rvs complex; r 1441 1 fwd complex; r 1441 1 rvs complex; r 1441 20 fwd complex; r 1441 20 rvs complex; r 1441 21 fwd complex; r 1441 21 rvs complex; r 1441 2 fwd complex; r 1441 2 rvs complex; r 1441 3 fwd complex; r 1441 3 rvs complex; r 1441 4 fwd complex; r 1441 4 rvs complex; r 1441 5 fwd complex; r 1441 5 rvs complex; r 1441 6 fwd complex; r 1441 6 rvs complex; r 1441 7 fwd complex; r 1441 7 rvs complex; r 1441 8 fwd complex; r 1441 8 rvs complex; r 1441 9 fwd complex; r 1441 9 rvs complex; r 1442 10 fwd complex; r 1442 10 rvs complex; r 1442 1 fwd complex; r 1442 1 rvs complex; r 1442 2 fwd complex; r 1442 2 rvs complex; r 1442 3 fwd complex; r 1442 3 rvs complex; r 1442 4 fwd complex; r 1442 4 rvs complex; r 1442 5 fwd complex; r 1442 5 rvs complex; r 1442 6 fwd complex; r 1442 6 rvs complex; r 1442 7 fwd complex; r 1442 7 rvs complex; r 1442 8 fwd complex; r 1442 8 rvs complex; r 1442 9 fwd complex; r 1442 9 rvs complex; r 1443 1 fwd complex; r 1443 1 rvs complex; r 1443 2 fwd complex; r 1443 2 rvs complex; r 1444 1 fwd complex; r 1444 1 rvs complex; r 1444 2 fwd complex; r 1444 2 rvs complex; r 1444 3 fwd complex; r 1444 3 rvs complex; r 1444 4 fwd complex; r 1444 4 rvs complex; r 1444 5 fwd complex; r 1444 5 rvs complex; r 1444 6 fwd complex; r 1444 6 rvs complex; r 1444 7 fwd complex; r 1444 7 rvs complex; r 1445 1 fwd complex; r 1445 1 rvs complex; r 1445 2 fwd complex; r 1445 2 rvs complex; r 1445 3 fwd complex; r 1445 3 rvs complex; r 1445 4 fwd complex; r 1445 4 rvs complex; r 1445 5 fwd complex; r 1445 5 rvs complex; r 1445 6 fwd complex; r 1445 6 rvs complex; r 1445 7 fwd complex; r 1445 7 rvs complex; r 1446 1 fwd complex; r 1446 1 rvs complex; r 1446 2 fwd complex; r 1446 2 rvs complex; r 1447 10 fwd complex; r 1447 10 rvs complex; r 1447 1 fwd complex; r 1447 1 rvs complex; r 1447 2 fwd complex; r 1447 2 rvs complex; r 1447 3 fwd complex; r 1447 3 rvs complex; r 1447 4 fwd complex; r 1447 4 rvs complex; r 1447 5 fwd complex; r 1447 5 rvs complex; r 1447 6 fwd complex; r 1447 6 rvs complex; r 1447 7 fwd complex; r 1447 7 rvs complex; r 1447 8 fwd complex; r 1447 8 rvs complex; r 1447 9 fwd complex; r 1447 9 rvs complex; r 1448 1 fwd complex; r 1448 1 rvs complex; r 1448 2 fwd complex; r 1448 2 rvs complex; r 1448 3 fwd complex; r 1448 3 rvs complex; r 1448 4 fwd complex; r 1448 4 rvs complex; r 1448 5 fwd complex; r 1448 5 rvs complex; r 1448 6 fwd complex; r 1448 6 rvs complex; r 1448 7 fwd complex; r 1448 7 rvs complex; r 1449 1 fwd complex; r 1449 1 rvs complex; r 1449 2 fwd complex; r 1449 2 rvs complex; r 1449 3 fwd complex; r 1449 3 rvs complex; r 1449 4 fwd complex; r 1449 4 rvs complex; r 1449 5 fwd complex; r 1449 5 rvs complex; r 1449 6 fwd complex; r 1449 6 rvs complex; r 1449 7 fwd complex; r 1449 7 rvs complex; r 1449 8 fwd complex; r 1449 8 rvs complex; r 1449 9 fwd complex; r 1449 9 rvs complex; r 1450 1 fwd complex; r 1450 1 rvs complex; r 1450 2 fwd complex; r 1450 2 rvs complex; r 1450 3 fwd complex.

Boundary reactions, cytoplasm, leaves the system: r 1450 3 rvs complex; r 1451 10 fwd complex; r 1451 10 rvs complex; r 1451 11 fwd complex; r 1451 11 rvs complex; r 1451 12 fwd complex; r 1451 12 rvs complex; r 1451 13 fwd complex; r 1451 13 rvs complex; r 1451 1 fwd complex; r 1451 1 rvs complex; r 1451 2 fwd complex; r 1451 2 rvs complex; r 1451 3 fwd complex; r 1451 3 rvs complex; r 1451 4 fwd complex; r 1451 4 rvs complex; r 1451 5 fwd complex; r 1451 5 rvs complex; r 1451 6 fwd complex; r 1451 6 rvs complex; r 1451 7 fwd complex; r 1451 7 rvs complex; r 1451 8 fwd complex; r 1451 8 rvs complex; r 1451 9 fwd complex; r 1451 9 rvs complex; r 1452 10 fwd complex; r 1452 10 rvs complex; r 1452 11 fwd complex; r 1452 11 rvs complex; r 1452 12 fwd complex; r 1452 12 rvs complex; r 1452 13 fwd complex; r 1452 13 rvs complex; r 1452 14 fwd complex; r 1452 14 rvs complex; r 1452 15 fwd complex; r 1452 15 rvs complex; r 1452 16 fwd complex; r 1452 16 rvs complex; r 1452 17 fwd complex; r 1452 17 rvs complex; r 1452 18 fwd complex; r 1452 18 rvs complex; r 1452 19 fwd complex; r 1452 19 rvs complex; r 1452 1 fwd complex; r 1452 1 rvs complex; r 1452 20 fwd complex; r 1452 20 rvs complex; r 1452 21 fwd complex; r 1452 21 rvs complex; r 1452 22 fwd complex; r 1452 22 rvs complex; r 1452 23 fwd complex; r 1452 23 rvs complex; r 1452 24 fwd complex; r 1452 24 rvs complex; r 1452 25 fwd complex; r 1452 25 rvs complex; r 1452 26 fwd complex; r 1452 26 rvs complex; r 1452 2 fwd complex; r 1452 2 rvs complex; r 1452 3 fwd complex; r 1452 3 rvs complex; r 1452 4 fwd complex; r 1452 4 rvs complex; r 1452 5 fwd complex; r 1452 5 rvs complex; r 1452 6 fwd complex; r 1452 6 rvs complex; r 1452 7 fwd complex; r 1452 7 rvs complex; r 1452 8 fwd complex; r 1452 8 rvs complex; r 1452 9 fwd complex; r 1452 9 rvs complex; r 1453 10 fwd complex; r 1453 10 rvs complex; r 1453 11 fwd complex; r 1453 11 rvs complex; r 1453 12 fwd complex; r 1453 12 rvs complex; r 1453 13 fwd complex; r 1453 13 rvs complex; r 1453 14 fwd complex; r 1453 14 rvs complex; r 1453 15 fwd complex; r 1453 15 rvs complex; r 1453 16 fwd complex; r 1453 16 rvs complex; r 1453 17 fwd complex; r 1453 17 rvs complex; r 1453 18 fwd complex; r 1453 18 rvs complex; r 1453 19 fwd complex; r 1453 19 rvs complex; r 1453 1 fwd complex; r 1453 1 rvs complex; r 1453 20 fwd complex; r 1453 20 rvs complex; r 1453 21 fwd complex; r 1453 21 rvs complex; r 1453 22 fwd complex; r 1453 22 rvs complex; r 1453 23 fwd complex; r 1453 23 rvs complex; r 1453 2 fwd complex; r 1453 2 rvs complex; r 1453 3 fwd complex; r 1453 3 rvs complex; r 1453 4 fwd complex; r 1453 4 rvs complex; r 1453 5 fwd complex; r 1453 5 rvs complex; r 1453 6 fwd complex; r 1453 6 rvs complex; r 1453 7 fwd complex; r 1453 7 rvs complex; r 1453 8 fwd complex; r 1453 8 rvs complex; r 1453 9 fwd complex; r 1453 9 rvs complex; r 1454 1 fwd complex; r 1454 1 rvs complex; r 1454 2 fwd complex; r 1454 2 rvs complex; r 1454 3 fwd complex; r 1454 3 rvs complex; r 1454 4 fwd complex; r 1454 4 rvs complex; r 1454 5 fwd complex; r 1454 5 rvs complex; r 1454 6 fwd complex; r 1454 6 rvs complex; r 1455 10 fwd complex; r 1455 10 rvs complex; r 1455 11 fwd complex; r 1455 11 rvs complex; r 1455 12 fwd complex; r 1455 12 rvs complex; r 1455 13 fwd complex; r 1455 13 rvs complex; r 1455 14 fwd complex; r 1455 14 rvs complex; r 1455 15 fwd complex; r 1455 15 rvs complex; r 1455 16 fwd complex.

Boundary reactions, cytoplasm, leaves the system: r 1455 16 rvs complex; r 1455 17 fwd complex; r 1455 17 rvs complex; r 1455 18 fwd complex; r 1455 18 rvs complex; r 1455 19 fwd complex; r 1455 19 rvs complex; r 1455 1 fwd complex; r 1455 1 rvs complex; r 1455 20 fwd complex; r 1455 20 rvs complex; r 1455 21 fwd complex; r 1455 21 rvs complex; r 1455 22 fwd complex; r 1455 22 rvs complex; r 1455 2 fwd complex; r 1455 2 rvs complex; r 1455 3 fwd complex; r 1455 3 rvs complex; r 1455 4 fwd complex; r 1455 4 rvs complex; r 1455 5 fwd complex; r 1455 5 rvs complex; r 1455 6 fwd complex; r 1455 6 rvs complex; r 1455 7 fwd complex; r 1455 7 rvs complex; r 1455 8 fwd complex; r 1455 8 rvs complex; r 1455 9 fwd complex; r 1455 9 rvs complex; r 1456 1 fwd complex; r 1456 1 rvs complex; r 1456 2 fwd complex; r 1456 2 rvs complex; r 1456 3 fwd complex; r 1456 3 rvs complex; r 1456 4 fwd complex; r 1456 4 rvs complex; r 1456 5 fwd complex; r 1456 5 rvs complex; r 1456 6 fwd complex; r 1456 6 rvs complex; r 1457 10 fwd complex; r 1457 10 rvs complex; r 1457 11 fwd complex; r 1457 11 rvs complex; r 1457 12 fwd complex; r 1457 12 rvs complex; r 1457 13 fwd complex; r 1457 13 rvs complex; r 1457 14 fwd complex; r 1457 14 rvs complex; r 1457 15 fwd complex; r 1457 15 rvs complex; r 1457 16 fwd complex; r 1457 16 rvs complex; r 1457 17 fwd complex; r 1457 17 rvs complex; r 1457 18 fwd complex; r 1457 18 rvs complex; r 1457 19 fwd complex; r 1457 19 rvs complex; r 1457 1 fwd complex; r 1457 1 rvs complex; r 1457 2 fwd complex; r 1457 2 rvs complex; r 1457 3 fwd complex; r 1457 3 rvs complex; r 1457 4 fwd complex; r 1457 4 rvs complex; r 1457 5 fwd complex; r 1457 5 rvs complex; r 1457 6 fwd complex; r 1457 6 rvs complex; r 1457 7 fwd complex; r 1457 7 rvs complex; r 1457 8 fwd complex; r 1457 8 rvs complex; r 1457 9 fwd complex; r 1457 9 rvs complex; r 1458 10 fwd complex; r 1458 10 rvs complex; r 1458 11 fwd complex; r 1458 11 rvs complex; r 1458 12 fwd complex; r 1458 12 rvs complex; r 1458 13 fwd complex; r 1458 13 rvs complex; r 1458 14 fwd complex; r 1458 14 rvs complex; r 1458 15 fwd complex; r 1458 15 rvs complex; r 1458 16 fwd complex; r 1458 16 rvs complex; r 1458 17 fwd complex; r 1458 17 rvs complex; r 1458 18 fwd complex; r 1458 18 rvs complex; r 1458 19 fwd complex; r 1458 19 rvs complex; r 1458 1 fwd complex; r 1458 1 rvs complex; r 1458 20 fwd complex; r 1458 20 rvs complex; r 1458 21 fwd complex; r 1458 21 rvs complex; r 1458 22 fwd complex; r 1458 22 rvs complex; r 1458 23 fwd complex; r 1458 23 rvs complex; r 1458 24 fwd complex; r 1458 24 rvs complex; r 1458 2 fwd complex; r 1458 2 rvs complex; r 1458 3 fwd complex; r 1458 3 rvs complex; r 1458 4 fwd complex; r 1458 4 rvs complex; r 1458 5 fwd complex; r 1458 5 rvs complex; r 1458 6 fwd complex; r 1458 6 rvs complex; r 1458 7 fwd complex; r 1458 7 rvs complex; r 1458 8 fwd complex; r 1458 8 rvs complex; r 1458 9 fwd complex; r 1458 9 rvs complex; r 1459 10 fwd complex; r 1459 10 rvs complex; r 1459 11 fwd complex; r 1459 11 rvs complex; r 1459 12 fwd complex; r 1459 12 rvs complex; r 1459 13 fwd complex; r 1459 13 rvs complex; r 1459 14 fwd complex; r 1459 14 rvs complex; r 1459 15 fwd complex; r 1459 15 rvs complex; r 1459 16 fwd complex; r 1459 16 rvs complex; r 1459 17 fwd complex; r 1459 17 rvs complex; r 1459 18 fwd complex; r 1459 18 rvs complex; r 1459 19 fwd complex; r 1459 19 rvs complex; r 1459 1 fwd complex.